One subsystem of filtered-Reactions.tbl (DriesClose/Validation-PaRMMoSaHN), a genome-scale metabolic model of an organism or community that the file does not name: 12 reactions and 1 gene.

- H2O + Adenosine -> Adenine + D-Ribose in the cytosol. Adenosine ribohydrolase (EC 3.2.2.1), encoded by KMAKEL_08895. KEGG R01245; MetaNetX MNXR95459.
- H2O + Xanthosine <-> D-Ribose + XAN in the cytosol. Xanthosine ribohydrolase (EC 3.2.2.1), encoded by KMAKEL_08895. KEGG R02143; MetaNetX MNXR105245.
- H2O + Nebularine <-> D-Ribose + Purine in the cytosol. N-D-ribosylpurine ribohydrolase (EC 3.2.2.1), encoded by KMAKEL_08895. KEGG R02341; MetaNetX MNXR107451.
- H2O + Nebularine <-> Purine + beta-D-Ribofuranose in the cytosol. N-D-ribosylpurine ribohydrolase (EC 3.2.2.1), encoded by KMAKEL_08895.
- H2O + Adenosine <-> Adenine + beta-D-Ribofuranose in the cytosol. Adenosine ribohydrolase (EC 3.2.2.1), encoded by KMAKEL_08895.
- H2O + Guanosine <-> Guanine + beta-D-Ribofuranose in the cytosol. Guanosine ribohydrolase (EC 3.2.2.1), encoded by KMAKEL_08895.
- H2O + Inosine <-> HYXN + beta-D-Ribofuranose in the cytosol. Inosine ribohydrolase (EC 3.2.2.1), encoded by KMAKEL_08895.
- H2O + Xanthosine <-> XAN + beta-D-Ribofuranose in the cytosol. Xanthosine ribohydrolase (EC 3.2.2.1), encoded by KMAKEL_08895.
- H2O + N-Ribosylnicotinamide -> H+ + D-Ribose + Nicotinamide in the cytosol. N-Ribosylnicotinamide ribohydrolase (EC 3.2.2.1), encoded by KMAKEL_08895. KEGG R01273; MetaNetX MNXR106899.
- H2O + Guanosine -> D-Ribose + Guanine in the cytosol. Guanosine ribohydrolase (EC 3.2.2.1), encoded by KMAKEL_08895. KEGG R01677; MetaNetX MNXR100392.
- H2O + Inosine -> D-Ribose + HYXN in the cytosol. Inosine ribohydrolase (EC 3.2.2.1), encoded by KMAKEL_08895. KEGG R01770; MetaNetX MNXR100844.
- H2O + N-Ribosylnicotinamide -> H+ + Nicotinamide + beta-D-Ribofuranose in the cytosol. N-ribosylnicotinamide ribohydrolase (EC 3.2.2.1), encoded by KMAKEL_08895.

Subsystem: guanosine nucleotides degradation I